One subsystem of Cacetobut_824Reg_malt (ErlonMendes/Engenharia-Quimica-MATLAB), a genome-scale metabolic model of Clostridium acetobutylicum ATCC 824: 27 reactions and 34 genes.

- alpha D-Glucose + ATP -> ADP + alpha-D-glucose 6-phosphate + H+ in the cytosol. Glucokinase (EC 2.7.1.2), encoded by CAC1086 or CAC2613.
- alpha-D-glucose 6-phosphate <-> D-Fructose 6-phosphate in the cytosol. glucose-6-phosphate isomerase (EC 5.3.1.9), encoded by CAC2680.
- ATP + D-Fructose 6-phosphate -> ADP + H+ + D-Fructose 1,6-bisphosphate in the cytosol. phosphofructokinase (EC 2.7.1.11), encoded by CAC0517.
- D-Fructose 1,6-bisphosphate + H2O -> Phosphate + D-Fructose 6-phosphate in the cytosol. fructose-bisphosphatase (EC 3.1.3.11), encoded by CAC1572 or CAC1088.
- beta-D-glucose 6-phosphate <-> D-Fructose 6-phosphate in the cytosol. glucose-6-phosphate isomerase, encoded by CAC2680.
- D-Fructose 1,6-bisphosphate <-> Glyceraldehyde 3-phosphate + Dihydroxyacetone phosphate in the cytosol. fructose-bisphosphate aldolase (EC 4.1.2.13), encoded by CAC0827 or CAP0064.
- Dihydroxyacetone phosphate <-> Glyceraldehyde 3-phosphate in the cytosol. triose-phosphate isomerase (EC 5.3.1.1), encoded by CAC0711.
- Phosphate + Glyceraldehyde 3-phosphate + NAD+ <-> H+ + 3-Phospho-D-glyceroyl phosphate + NADH in the cytosol. glyceraldehyde-3-phosphate dehydrogenase (EC 1.2.1.12, 1.2.1.59), encoded by CAC0709.
- ATP + 3-Phospho-D-glycerate <-> ADP + 3-Phospho-D-glyceroyl phosphate in the cytosol. phosphoglycerate kinase (EC 2.7.2.3), encoded by CAC0710.
- H2O + Glyceraldehyde 3-phosphate + NADP+ -> 2 H+ + 3-Phospho-D-glycerate + NADPH in the cytosol. glyceraldehyde-3-phosphate dehydrogenase (NADP+), encoded by CAC3657.
- D-Glycerate 2-phosphate <-> 3-Phospho-D-glycerate in the cytosol. phosphoglycerate mutase (EC 5.4.2.1, 5.4.2.11, 5.4.2.12), encoded by CAC3021 or CAC2741 or CAC0167 or CAC0712.
- D-Glycerate 2-phosphate <-> H2O + Phosphoenolpyruvate in the cytosol. enolase (EC 4.2.1.11), encoded by CAC0713.
- ADP + H+ + Phosphoenolpyruvate -> ATP + Pyruvate in the cytosol. pyruvate kinase (EC 2.7.1.40), encoded by CAC0518 or CAC1036.
- ATP + Pyruvate + Bicarbonate -> ADP + H+ + Phosphate + Oxaloacetate in the cytosol. pyruvate carboxylase (EC 6.4.1.1), encoded by CAC2660.
- NAD+ + D-Lactate <-> H+ + Pyruvate + NADH in the cytosol. L-lactate dehydrogenase (EC 1.1.1.27), encoded by CAC0267 or CAC3552.
- H+ + Phosphoenolpyruvate + GDP -> Pyruvate + GTP in the cytosol. pyruvate kinase (EC 2.7.1.40), encoded by CAC0518 or CAC1036.
- H+ + Phosphoenolpyruvate + CDP -> Pyruvate + CTP in the cytosol. pyruvate kinase (EC 2.7.1.40), encoded by CAC0518 or CAC1036.
- H+ + Phosphoenolpyruvate + UDP -> Pyruvate + UTP in the cytosol. pyruvate kinase (EC 2.7.1.40), encoded by CAC0518 or CAC1036.
- H+ + Phosphoenolpyruvate + dADP -> Pyruvate + dATP in the cytosol. pyruvate kinase (EC 2.7.1.40), encoded by CAC0518 or CAC1037.
- H+ + Phosphoenolpyruvate + dGDP -> Pyruvate + dGTP in the cytosol. pyruvate kinase, encoded by CAC0518 or CAC1038.
- ATP + D-Fructose 1-phosphate -> ADP + H+ + D-Fructose 1,6-bisphosphate in the cytosol. fructose-1-phosphate kinase (EC 2.7.1.56), encoded by CAC0232.
- ATP + beta D-Glucose -> ADP + H+ + beta-D-glucose 6-phosphate in the cytosol. Glucokinase, encoded by CAC1086 or CAC2613.
- ATP + Glycerol 3-phosphate -> ADP + H+ + 3-Phospho-D-glycerate in the cytosol. glycerate kinase (EC 2.7.1.31), encoded by CAC2834.
- NAD+ + dihydrosirohydrochlorin(Precorrin 2) -> H+ + NADH + sirohydrochlorin in the cytosol. sirohydrochlorin dehydrogenase (NAD) (EC 1.3.1.76), encoded by CAC0096.
- H+ + NADH + Acetaldehyde <-> NAD+ + Ethanol in the cytosol. alcohol dehydrogenase (ethanol) (EC 1.1.1.1, 1.1.1.71), encoded by CAP0059 or CAP0035 or CAP0162 or CAC3375.
- H+ + NADH + Butanal -> NAD+ + butanol in the cytosol. alcohol dehydrogenase (buanol) (EC 1.1.1, 1.1.1.-), encoded by CAC3298 or CAC3299 or CAC3392.
- H+ + NADPH + Butanal -> NADP+ + butanol in the cytosol. alcohol dehydrogenase (buanol), encoded by CAC3298 or CAC3299 or CAC3392.

Genes: CAC1086, CAC2613, CAC1572, CAC1088, CAC0827, CAP0064, CAC0711, CAC0710, CAC3021, CAC2741, CAC0167, CAC0712, CAC0713, CAC0518, CAC1036, CAC2660, CAC0267, CAC3552, CAC0232, CAC0709, CAC3657, CAC0517, CAC2680, CAC2834, CAC0096, CAC1037, CAC1038, CAP0059, CAP0035, CAP0162, CAC3375, CAC3298, CAC3299, CAC3392

Subsystem: Glycolysis/Gluconeogenesis